GLYCINE, SERINE, ALANINE AND THREONINE METABOLISM in an organism or community that the file does not name
Subsystem of Reduced_model_CF_WT_P2_Bio142 (LewisLabUCSD/iCHO3K), a genome-scale metabolic model of an organism or community that the file does not name. It holds 14 reactions and 17 genes.

1. Aldose reductase, EC 1.2.1.19, 1.2.1.23, 1.2.1.49
   h2o + NADP+ + methylglyoxal => 2 H+ + NADPH + pyruvate  (cytosol)
   Genes: Akr1b1

2. L-Serine:pyruvate aminotransferase Glycine, serine and threonine metabolism EC:2.6.1.51
   pyruvate + l-serine => l-alanine + hydroxypyruvate  (cytosol)
   Genes: Agxt

3. p-cumic alcohol:NAD+ oxidoreductase Glycine, serine and threonine metabolism EC:1.2.1.8
   h2o + NAD+ + betaine aldehyde <=> 2 H+ + NADH + glycine betaine  (cytosol)
   Genes: Aldh7a1 or Aldh9a1

4. p-Cumic alcohol:NADP+ oxidoreductase Glycine, serine and threonine metabolism EC:1.2.1.8
   h2o + NADP+ + betaine aldehyde <=> 2 H+ + NADPH + glycine betaine  (cytosol)
   Genes: Aldh7a1

5. glycine hydroxymethyltransferase, reversible, mitochondrial, EC 2.1.2.1
   5,6,7,8-tetrahydrofolate + l-serine <=> glycine + h2o + 5,10-methylenetetrahydrofolate  (mitochondrion)
   Genes: Shmt2 or Shmt1

6. 5-aminolevulinate synthase, EC 2.3.1.37
   glycine + H+ + succinyl-coa => CoA + co2 + 5-amino-4-oxopentanoate  (mitochondrion)
   Genes: Alas2 or Alas1

7. glycine-cleavage complex (lipoylprotein), mitochondrial, EC 1.4.4.2
   glycine + H+ + lipoylprotein s2x <=> co2 + s aminomethyldihydrolipoylprotein ch6ns2x  (mitochondrion)
   Genes: Gldc and (Gcsh or LOC100756550)

8. glycine-cleavage complex (lipoylprotein) irreversible, mitochondrial, EC 2.1.2.10
   5,6,7,8-tetrahydrofolate + s aminomethyldihydrolipoylprotein ch6ns2x => ammonium + 5,10-methylenetetrahydrofolate + dihydrolipolprotein h2s2x  (mitochondrion)
   Genes: Amt and (Gcsh or LOC100756550)

9. glycine-cleavage complex (lipoylprotein), mitochondrial, EC 1.8.1.4
   NAD+ + dihydrolipolprotein h2s2x <=> H+ + NADH + lipoylprotein s2x  (mitochondrion)
   Genes: Dld or LOC100774281

10. phosphoglycerate dehydrogenase, EC 1.1.1.95
   NAD+ + 3-phospho-d-glycerate => H+ + NADH + 3-phosphohydroxypyruvate  (cytosol)
   Genes: Phgdh

11. phosphoserine transaminase, EC 2.6.1.52
   l-glutamate(1-) + 3-phosphohydroxypyruvate => 2-oxoglutarate + o-phospho-l-serine  (cytosol)
   Genes: Psat1

12. phosphoserine phosphatase (L-serine), EC 3.1.3.3
   h2o + o-phospho-l-serine => phosphate + l-serine  (cytosol)
   Genes: Psph

13. glycine hydroxymethyltransferase, reversible, EC 2.1.2.1
   l-serine + 5,6,7,8-tetrahydrofolate <=> h2o + glycine + 5,10-methylenetetrahydrofolate  (cytosol)
   Genes: Shmt1

14. dihydrolipoamide dehydrogenase, EC 1.8.1, 1.8.1.4
   NAD+ + dihydrolipoamide c8h17nos2 <=> H+ + NADH + lipoamide c8h15nos2  (mitochondrion)
   Genes: Dld and (Gcsh or LOC100756550)